One subsystem of SRR9220443.asm1 (Gibbons-Lab/2021_microbiome_course_data), a genome-scale metabolic model of an organism or community that the file does not name: 6 reactions and 3 genes.
The model file names no subsystems; reactions are grouped by the subsystem or pathway that their identifiers have in BiGG, VMH, KEGG or MetaCyc, so a group may be only a fragment of its pathway.

reaction | equation | compartment | EC | gene rule | PMID
Alpha-N-arabinofuranosidase | Alpha-L-Arabinan (3 subunits) + 2 H2O => 3 L-Arabinose | extracellular space | - | k141_20_3 | -
D-arabinitol transport in via proton symporter | D-Arabitol [extracellular space] + H+ [extracellular space] => D-Arabitol [cytosol] + H+ [cytosol] | several | - | k141_24_173 | -
D-arabitol dehydrogenase | D-Arabitol + Nicotinamide adenine dinucleotide <=> H+ + Nicotinamide adenine dinucleotide - reduced + D-Xylulose | cytosol | 1.1.1.11 | - | -
Arabinose reductase | L-Arabinose + H+ + Nicotinamide adenine dinucleotide phosphate - reduced => L Arabinitol + Nicotinamide adenine dinucleotide phosphate | cytosol | 1.1.1.2, 1.1.1.21 | k141_21_45 | -
Ribitol transport in via proton symporter | H+ [extracellular space] + Ribitol [extracellular space] => H+ [cytosol] + Ribitol [cytosol] | several | - | k141_24_173 | -
Ribitol dehydrogenase | Nicotinamide adenine dinucleotide + Ribitol <=> H+ + Nicotinamide adenine dinucleotide - reduced + D-Ribulose | cytosol | 1.1.1.56 | - | -

Subsystem: Pentose and glucuronate interconversions